melatonin degradation I in an organism or community that the file does not name
Subsystem of Oscillatoria-nigro-viridis (paromita98/RECONSTRUCTION-OF-GENOME-SCALE-METABOLIC-MODEL), a genome-scale metabolic model of an organism or community that the file does not name. It holds 21 reactions and 2 genes.

- UDPglucuronate + Estrone <-> UDP + Estrone glucuronide in the cytosol. UDPglucuronate beta-D-glucuronosyltransferase(acceptor-unspecific) (EC 2.4.1.17), encoded by NC_019729_1_7167928_7169202 or NC_019729_1_7169350_7170624.
- 2 H+ + 2 UDPglucuronate + Bilirubin -> 2 UDP + Bilirubin-bisglucuronoside in the cytosol. UDPglucuronate beta-D-glucuronosyltransferase(acceptor-unspecific) (EC 2.4.1.17), encoded by NC_019729_1_7167928_7169202 or NC_019729_1_7169350_7170624.
- UDPglucuronate + Androsterone <-> UDP + Androsterone glucuronide in the cytosol. UDPglucuronate beta-D-glucuronosyltransferase(acceptor-unspecific) (EC 2.4.1.17), encoded by NC_019729_1_7167928_7169202 or NC_019729_1_7169350_7170624.
- UDPglucuronate + Testosterone <-> UDP + Testosterone glucuronide in the cytosol. 17beta-hydroxysteroid UDP-glucuronosyltransferase (EC 2.4.1.17), encoded by NC_019729_1_7167928_7169202 or NC_019729_1_7169350_7170624.
- H+ + UDPglucuronate + Tretin M -> UDP + Retinoyl glucuronide in the cytosol. rxn02078 (EC 2.4.1.17), encoded by NC_019729_1_7167928_7169202 or NC_019729_1_7169350_7170624.
- UDPglucuronate + Estradiol <-> UDP + Estradiol-17beta 3-glucuronide in the cytosol. UDPglucuronate beta-D-glucuronosyltransferase(acceptor-unspecific) (EC 2.4.1.17), encoded by NC_019729_1_7167928_7169202 or NC_019729_1_7169350_7170624.
- UDPglucuronate + Etiocholan-3alpha-ol-17-one <-> UDP + Etiocholan-3alpha-ol-17-one 3-glucuronide in the cytosol. UDPglucuronate beta-D-glucuronosyltransferase(acceptor-unspecific) (EC 2.4.1.17), encoded by NC_019729_1_7167928_7169202 or NC_019729_1_7169350_7170624.
- UDPglucuronate + 2-Methoxyestrone <-> UDP + 2-Methoxyestrone 3-glucuronide in the cytosol. UDPglucuronate beta-D-glucuronosyltransferase(acceptor-unspecific) (EC 2.4.1.17), encoded by NC_019729_1_7167928_7169202 or NC_019729_1_7169350_7170624.
- UDPglucuronate + 2-Methoxyestradiol-17beta <-> UDP + 2-Methoxy-estradiol-17beta 3-glucuronide in the cytosol. UDPglucuronate beta-D-glucuronosyltransferase(acceptor-unspecific) (EC 2.4.1.17), encoded by NC_019729_1_7167928_7169202 or NC_019729_1_7169350_7170624.
- UDPglucuronate + Estriol <-> UDP + 16-Glucuronide-estriol in the cytosol. UDPglucuronate beta-D-glucuronosyltransferase(acceptor-unspecific) (EC 2.4.1.17), encoded by NC_019729_1_7167928_7169202 or NC_019729_1_7169350_7170624.
- UDPglucuronate + Trichloroethanol <-> UDP + Urochloralic acid in the cytosol. UDP-glucuronate beta-D-glucuronosyltransferase (EC 2.4.1.17), encoded by NC_019729_1_7167928_7169202 or NC_019729_1_7169350_7170624.
- 3-phosphoadenylylsulfate + Phenol -> H+ + Adenosine 3-5-bisphosphate + Arylsulfate in the cytosol. 3'-Phosphoadenylylsulfate:phenol sulfotransferase (EC 2.8.2.1), no gene assigned.
- UDPglucuronate + SN-38 <-> UDP + SN-38G in the cytosol. rxn11787 (EC 2.4.1.17), encoded by NC_019729_1_7167928_7169202 or NC_019729_1_7169350_7170624.
- UDPglucuronate + Codeine <-> UDP + Codeine-6-glucuronide in the cytosol. rxn11789 (EC 2.4.1.17), encoded by NC_019729_1_7167928_7169202 or NC_019729_1_7169350_7170624.
- UDPglucuronate + Morphine <-> UDP + Morphine-3-glucuronide in the cytosol. rxn11790 (EC 2.4.1.17), encoded by NC_019729_1_7167928_7169202 or NC_019729_1_7169350_7170624.
- UDPglucuronate + Morphine <-> UDP + Morphine-6-glucuronide in the cytosol. rxn11791 (EC 2.4.1.17), encoded by NC_019729_1_7167928_7169202 or NC_019729_1_7169350_7170624.
- UDPglucuronate + ROH <-> UDP + Glucuronide in the cytosol. UDPglucuronate beta-D-glucuronosyltransferase (acceptor-unspecific) (EC 2.4.1.17), encoded by NC_019729_1_7167928_7169202 or NC_019729_1_7169350_7170624.
- H2O + UDPglucuronate -> UDP + Glucuronate in the cytosol. UDP-glucuronate glucuronohydrolase (EC 2.4.1.17), encoded by NC_019729_1_7167928_7169202 or NC_019729_1_7169350_7170624.
- H2O + UDPglucuronate -> UDP + beta-D-Glucuronic acid in the cytosol. UDP-glucuronate glucuronohydrolase (EC 2.4.1.17), encoded by NC_019729_1_7167928_7169202 or NC_019729_1_7169350_7170624.
- UDPglucuronate + 4-(Methylnitrosamino)-1-(3-pyridyl)-1-butanol <-> UDP + 4-(Methylnitrosamino)-1-(3-pyridyl)-1-butanol glucuronide in the cytosol. R09426 (EC 2.4.1.17), encoded by NC_019729_1_7167928_7169202 or NC_019729_1_7169350_7170624.
- H+ + UDPglucuronate + 4-(Methylnitrosamino)-1-(3-pyridyl)-1-butanol <-> UDP + NNAL-N-glucuronide in the cytosol. R09427 (EC 2.4.1.17), encoded by NC_019729_1_7167928_7169202 or NC_019729_1_7169350_7170624.